One subsystem of 908937.28 (emmamglass/ProbioticsAndWomensHealth), a genome-scale metabolic model of Prevotella dentalis DSM 3688: 16 reactions and 16 genes.
The model file names no subsystems; reactions are grouped by the subsystem or pathway that their identifiers have in BiGG, VMH, KEGG or MetaCyc, so a group may be only a fragment of its pathway.
The model names genes by KEGG entries, such as pdt:Prede_1775. These are probably homologs, not this organism's own genes.

reaction | equation | compartment | EC | gene rule | PMID
D-xylose aldose-ketose-isomerase | alpha-D-Xylose ⇌ D-Lyxulose | cytosol | 5.3.1.5 | pdt:Prede_1775 | -
Xylulokinase | ATP + D-Lyxulose ⇌ ADP + H+ + D-Xylulose5-phosphate | cytosol | 2.7.1.17 | pdt:Prede_1774 | -
L-ribulose-5-phosphate 4-epimerase | L-ribulose-5-phosphate ⇌ D-Xylulose5-phosphate | cytosol | 5.1.3.4 | myr:MYRA21_3191 or pdt:Prede_1734 | -
4-(4-Deoxy-Alpha-D-Galact-4-Enuronosyl)-D-Galacturonate Lyase | 4-(4-Deoxy-alpha-D-gluc-4-enuronosyl)-D-galacturonate → 2 5-Dehydro-4-deoxy-D-glucuronate | cytosol | 4.2.2.6 | gba:J421_5650 | -
5-Dehydro-4-deoxy-D-glucuronate ketol-isomerase | 5-Dehydro-4-deoxy-D-glucuronate ⇌ 2,5-Diketo-3-deoxy-D-gluconate | cytosol | 5.3.1.17 | pdt:Prede_2707 | -
2-Dehydro-3-deoxy-D-gluconate:NAD+ 5-oxidoreductase | NAD + 2-keto-3-deoxygluconate ⇌ 2,5-Diketo-3-deoxy-D-gluconate + NADH + H+ | cytosol | 1.1.1.125, 1.1.1.127 | psac:PSM36_3419 or pkb:B4V02_01175 | -
Atp:L-Xylulose 1-Phosphotransferase | L-Lyxulose + ATP ⇌ L-Xylulose 1-phosphate + ADP + H+ | cytosol | 2.7.1.5 | pdt:Prede_0972 | -
L-Xylulose 1-Phosphate Glycolaldehyde-Lyase (Glycerone-Phosphate-Forming) | L-Xylulose 1-phosphate ⇌ Glycolaldehyde + Glycerone-phosphate | cytosol | 4.1.2.19 | pdt:Prede_0964 | -
L-Arabinose aldose-ketose-isomerase | alpha-L-Arabinose ⇌ L-Ribulose | cytosol | 5.3.1.4 | pdt:Prede_1735 | -
ATP:L-ribulose 5-phosphotransferase | ATP + L-Ribulose ⇌ L-ribulose-5-phosphate + ADP + H+ | cytosol | 2.7.1.16 | lpl:lp_3556 | -
D-glucuronate aldose-ketose-isomerase | beta-D-Glucuronic acid ⇌ D-Fructuronate | cytosol | 5.3.1.12 | pdt:Prede_2325 | -
D-Galacturonate aldose-ketose-isomerase | galacturonate ⇌ D-Tagaturonate | cytosol | 5.3.1.12 | pdt:Prede_2325 | -
D-Altronate:NAD+ 3-oxidoreductase | NAD + D-Altronate ⇌ NADH + H+ + D-Tagaturonate | cytosol | 1.1.1.58 | pdt:Prede_2292 | -
D-Altronate Hydro-Lyase (2-Dehydro-3-Deoxy-D-Gluconate-Forming) | D-Altronate → H2O + 2-keto-3-deoxygluconate | cytosol | 4.2.1.7 | pdt:Prede_1874 | -
D-mannonate hydro-lyase | D-Mannonate → H2O + 2-keto-3-deoxygluconate | cytosol | 4.2.1.8 | pdt:Prede_0789 | -
ATP:D-ribulose 5-phosphotransferase | alpha-D-Ribulose + ATP ⇌ ADP + H+ + D-Ribulose5-phosphate | cytosol | 2.7.1.16 | lpl:lp_3556 | -

Genes: pdt:Prede_2707, pdt:Prede_1775, gba:J421_5650, pdt:Prede_0972, pdt:Prede_1735, pdt:Prede_0964, psac:PSM36_3419, pkb:B4V02_01175, pdt:Prede_2325, myr:MYRA21_3191, pdt:Prede_1734, pdt:Prede_1774, pdt:Prede_1874, pdt:Prede_0789, pdt:Prede_2292, lpl:lp_3556

Subsystem: Pentose and glucuronate interconversions